O-glycan degradation in Escherichia coli KTE117
Subsystem of AGORA2 Escherichia coli KTE117, a genome-scale metabolic model of Escherichia coli KTE117, version 2.01. It holds 5 reactions and 2 genes.

1. GD1b synthase (GD1BS)
   CMP-N-acetyl-beta-neuraminate(2-) + ganglioside GM1 <-> CMP + GD1b + H+  (cytosol)
   Genes: WIG_RS19860

2. GD2 synthase (GD2S)
   N-Acetyl-D-galactosaminyl-1,4-beta-N-acetylneuraminyl-2,3-alpha-D- galactosyl-1,4-beta-D-glucosylceramide + CMP-N-acetyl-beta-neuraminate(2-) <-> CMP + GD2 + H+  (cytosol)
   Genes: WIG_RS19860

3. GQ1 synthase (GQ1S)
   CMP-N-acetyl-beta-neuraminate(2-) + GT1a <-> CMP + GQ1 + H+  (cytosol)
   Genes: WIG_RS19860

4. GT1b synthase (GT1BS)
   CMP-N-acetyl-beta-neuraminate(2-) + N-acetylneuraminosyl-D-galactosyl-N-acetyl-D-galactosaminyl-(N-acetylneuraminosyl)-D-galactosyl-D-glucosylceramide dianion <-> CMP + GT1b + H+  (cytosol)
   Genes: WIG_RS19860

5. Sialidase, Cytosol (Neu2) (NEU23)
   GT1b + H2O -> N-acetylneuraminate + GD1b  (cytosol)
   Genes: WP_001718531.1